1398.0 (lanl/friendlyNets): 6-hydroxymethyl-dihydropterin diphosphate biosynthesis II (Methanocaldococcus)
Organism: Heyndrickxia coagulans
3 reactions.
The model file names no subsystems; reactions are grouped by the subsystem or pathway that their identifiers have in BiGG, VMH, KEGG or MetaCyc, so a group may be only a fragment of its pathway.

1. GTP cyclohydrolase IV (rxn20834_c0), EC 3.5.4.39
   H2O + GTP → PPi + Formate + 2 H+ + (4R)-4-[(S)-(2-amino-4-oxo-3,4,7,8-tetrahydropteridin-6-yl)(hydroxy)methyl]-1,3,2-dioxaphospholan-2-olate 2-oxide  (cytosol)

2. 7,8-dihydroneopterin 2',3'-cyclic phosphate 2'-phosphodiesterase (rxn22816_c0)
   (4R)-4-[(S)-(2-amino-4-oxo-3,4,7,8-tetrahydropteridin-6-yl)(hydroxy)methyl]-1,3,2-dioxaphospholan-2-olate 2-oxide + H2O → (1S,2R)-1-(2-amino-4-oxo-3,4,7,8-tetrahydropteridin-6-yl)-1,3-dihydroxypropan-2-yl phosphate + H+  (cytosol)

3. RXN-12358 (rxn22817_c0), EC 3.6.1.-
   H2O + (1S,2R)-1-(2-amino-4-oxo-3,4,7,8-tetrahydropteridin-6-yl)-1,3-dihydroxypropan-2-yl phosphate → Phosphate + Dihydroneopterin  (cytosol)